One subsystem of SRR9220554.asm1 (Gibbons-Lab/2021_microbiome_course_data), a genome-scale metabolic model of an organism or community that the file does not name: 99 reactions and 69 genes.
The model file names no subsystems; reactions are grouped by the subsystem or pathway that their identifiers have in BiGG, VMH, KEGG or MetaCyc, so a group may be only a fragment of its pathway.

1. 4-amino-4-deoxychorismate synthase, EC 2.6.1.85
   Chorismate + L-Glutamine -> 4-amino-4-deoxychorismate + L-Glutamate  (cytosol)
   Genes: k141_20_51 or k141_22_131 or (k141_20_51 and k141_22_131)

2. 4-aminobenzoate synthase, EC 4.1.3.38
   4-amino-4-deoxychorismate -> 4-Aminobenzoate + H+ + Pyruvate  (cytosol)
   Genes: k141_14_114 or k141_20_51

3. Dihydropteroate synthase, EC 2.5.1.15
   4-Aminobenzoate + 6-hydroxymethyl-dihydropterin pyrophosphate -> Dihydropteroate + Diphosphate  (cytosol)
   Genes: k141_23_229

4. Dihydrofolate synthase, EC 6.3.2.12, 6.3.2.17
   ATP + Dihydropteroate + L-Glutamate -> ADP + 7,8-Dihydrofolate + H+ + Phosphate  (cytosol)
   Genes: k141_22_335

5. Dihydrofolate reductase, EC 1.5.1.3
   7,8-Dihydrofolate + H+ + NADPH <-> NADP+ + 5,6,7,8-Tetrahydrofolate  (cytosol)
   Genes: k141_23_229 or k141_23_251 or k141_23_252

6. 1-deoxy-D-xylulose 5-phosphate synthase, EC 2.2.1.7
   Glyceraldehyde 3-phosphate + H+ + Pyruvate -> CO2 + 1-deoxy-D-xylulose 5-phosphate  (cytosol)
   Genes: k141_23_129

7. 1-deoxy-D-xylulose reductoisomerase, EC 1.1.1.267
   1-deoxy-D-xylulose 5-phosphate + H+ + NADPH -> 2-C-methyl-D-erythritol 4-phosphate + NADP+  (cytosol)
   Genes: k141_22_417

8. 2-C-methyl-D-erythritol 4-phosphate cytidylyltransferase, EC 2.7.7.60
   2-C-methyl-D-erythritol 4-phosphate + CTP + H+ -> 4-(cytidine 5'-diphospho)-2-C-methyl-D-erythritol + Diphosphate  (cytosol)
   Genes: k141_23_394

9. 4-(cytidine 5'-diphospho)-2-C-methyl-D-erythritol kinase, EC 2.7.1.148
   4-(cytidine 5'-diphospho)-2-C-methyl-D-erythritol + ATP -> 2-phospho-4-(cytidine 5'-diphospho)-2-C-methyl-D-erythritol + ADP + H+  (cytosol)
   Genes: k141_20_6

10. 2-C-methyl-D-erythritol 2,4-cyclodiphosphate synthase, EC 4.6.1.12
   2-phospho-4-(cytidine 5'-diphospho)-2-C-methyl-D-erythritol -> 2-C-methyl-D-erythritol 2,4-cyclodiphosphate + CMP  (cytosol)
   Genes: k141_14_157

11. 2C-methyl-D-erythritol 2,4 cyclodiphosphate dehydratase
   2-C-methyl-D-erythritol 2,4-cyclodiphosphate + NADH -> 1-hydroxy-2-methyl-2-(E)-butenyl 4-diphosphate + H2O + NAD+  (cytosol)
   Genes: k141_22_416

12. 1-hydroxy-2-methyl-2-(E)-butenyl 4-diphosphate reductase (dmpp), EC 1.17.1.2
   1-hydroxy-2-methyl-2-(E)-butenyl 4-diphosphate + H+ + NADH -> Dimethylallyl diphosphate + H2O + NAD+  (cytosol)
   Genes: k141_14_152 or k141_22_329

13. Dimethylallyltranstransferase, EC 2.5.1.1
   Dimethylallyl diphosphate + Isopentenyl diphosphate -> Geranyl diphosphate + Diphosphate  (cytosol)
   Genes: k141_22_269

14. Geranyltranstransferase, EC 2.5.1.10
   Geranyl diphosphate + Isopentenyl diphosphate -> Farnesyl diphosphate + Diphosphate  (cytosol)
   Genes: k141_22_269 or k141_22_413

15. Octaprenyl pyrophosphate synthase, EC 2.5.1.90
   Farnesyl diphosphate + 5 Isopentenyl diphosphate -> All-trans-Octaprenyl diphosphate + 5 Diphosphate  (cytosol)
   Genes: k141_22_269

16. 1,4-dihydroxy-2-naphthoate octaprenyltransferase
   1,4-Dihydroxy-2-naphthoate + All-trans-Octaprenyl diphosphate -> 2-Demethylmenaquinone 8 + CO2 + H+ + Diphosphate  (cytosol)
   Genes: k141_23_263

17. S-adenosylmethione:2-demethylmenaquinone methyltransferase
   2-Demethylmenaquinone 8 + S-Adenosyl-L-methionine -> S-Adenosyl-L-homocysteine + H+ + Menaquinone 8  (cytosol)

18. 1,4-dihydroxy-2-naphthoate octaprenyltransferase, EC 2.5.1.74
   1,4-Dihydroxy-2-naphthoate + H+ + All-trans-Octaprenyl diphosphate -> 2-Demethylmenaquinol 8 + CO2 + Diphosphate  (cytosol)
   Genes: k141_23_263

19. Hydroxybenzoate octaprenyltransferase, EC 2.5.1.39
   4-Hydroxybenzoate + All-trans-Octaprenyl diphosphate -> 3-Octaprenyl-4-hydroxybenzoate + Diphosphate  (cytosol)

20. Octaprenyl-hydroxybenzoate decarboxylase, EC 4.1.1.98
   3-Octaprenyl-4-hydroxybenzoate + H+ -> 2-Octaprenylphenol + CO2  (cytosol)

21. 2-Octaprenylphenol hydroxylase
   2-Octaprenylphenol + 0.5 O2 -> 2-Octaprenyl-6-hydroxyphenol  (cytosol)
   Genes: k141_23_554

22. Undecaprenyl diphosphate synthase, EC 2.5.1.31
   Farnesyl diphosphate + 8 Isopentenyl diphosphate + H+ -> 8 Diphosphate + Undecaprenyl diphosphate  (cytosol)
   Genes: k141_22_413 or (k141_22_269 and k141_22_413)

23. 1-hydroxy-2-methyl-2-(E)-butenyl 4-diphosphate reductase (ipdp), EC 1.17.1.2
   1-hydroxy-2-methyl-2-(E)-butenyl 4-diphosphate + H+ + NADH -> H2O + Isopentenyl diphosphate + NAD+  (cytosol)
   Genes: k141_14_152 or k141_22_329

24. Thiazole phosphate synthesis
   ATP + L-Cysteine + 1-deoxy-D-xylulose 5-phosphate + L-Tyrosine -> 4-Hydroxy-benzyl alcohol + 4-Methyl-5-(2-phosphoethyl)-thiazole + L-Alanine + AMP + CO2 + H2O + H+ + Diphosphate  (cytosol)
   Genes: k141_14_103 or k141_23_588 or k141_23_589 or (k141_14_103 and k141_23_588) or (k141_14_103 and k141_23_587 and k141_23_589)

25. Thiamine-phosphate diphosphorylase, EC 2.5.1.3
   2-Methyl-4-amino-5-hydroxymethylpyrimidine diphosphate + 4-Methyl-5-(2-phosphoethyl)-thiazole + H+ -> Diphosphate + Thiamin monophosphate  (cytosol)
   Genes: k141_14_42 or k141_22_404 or k141_22_405

26. Thiamine-phosphate kinase, EC 2.7.4.16
   ATP + Thiamin monophosphate -> ADP + Thiamine diphosphate  (cytosol)

27. Thiamin pyrophosphatase, EC 3.6.1.-, 3.6.1.15
   H2O + Thiamine diphosphate -> H+ + Phosphate + Thiamin monophosphate  (cytosol)
   Genes: k141_23_436

28. Alanine transaminase
   L-Alanine + Pyridoxal 5'-phosphate -> Pyridoxamine 5'-phosphate + Pyruvate  (cytosol)
   Genes: k141_22_148

29. Hypothetical enyme, EC 3.1.3.74
   H2O + Pyridoxamine 5'-phosphate -> Phosphate + Pyridoxamine  (cytosol)

30. Pyridoxamine kinase, EC 2.7.1.35
   ATP + Pyridoxamine -> ADP + H+ + Pyridoxamine 5'-phosphate  (cytosol)
   Genes: k141_23_25

31. Pyridoxamine 5'-phosphate oxidase, EC 1.4.3.5
   H2O + O2 + Pyridoxamine 5'-phosphate -> Hydrogen peroxide + Ammonium + Pyridoxal 5'-phosphate  (cytosol)

32. D-alanine transaminase
   D-Alanine + Pyridoxal 5'-phosphate -> Pyridoxamine 5'-phosphate + Pyruvate  (cytosol)
   Genes: k141_22_148

33. Pyridoxal 5-phosphate phosphatase, EC 3.1.3.74
   H2O + Pyridoxal 5'-phosphate -> Phosphate + Pyridoxal  (cytosol)

34. Pyridoxal 5-phosphate synthase, EC 4.3.3.6
   Glyceraldehyde 3-phosphate + L-Glutamine + D-Ribulose 5-phosphate <-> L-Glutamate + 3 H2O + H+ + Phosphate + Pyridoxal 5'-phosphate  (cytosol)
   Genes: k141_11_92 or (k141_11_91 and k141_11_92)

35. Glutamyl-tRNA synthetase, EC 6.1.1.17, 6.1.1.24
   ATP + L-Glutamate + TRNA (Glu) -> AMP + L-Glutamyl-tRNA(Glu) + Diphosphate  (cytosol)
   Genes: k141_23_479

36. Glutamyl-tRNA reductase, EC 1.2.1.70
   L-Glutamyl-tRNA(Glu) + H+ + NADPH -> L-Glutamate 1-semialdehyde + NADP+ + TRNA (Glu)  (cytosol)

37. Glutamate-1-semialdehyde aminotransferase, EC 5.4.3.8
   L-Glutamate 1-semialdehyde <-> 5-Amino-4-oxopentanoate  (cytosol)
   Genes: k141_23_282

38. Porphobilinogen synthase, EC 4.2.1.24
   2 5-Amino-4-oxopentanoate -> 2 H2O + H+ + Porphobilinogen  (cytosol)

39. 4-amino-2-methyl-5-phosphomethylpyrimidine synthetase
   5-amino-1-(5-phospho-D-ribosyl)imidazole + H2O + NAD+ -> 4-Amino-2-methyl-5-phosphomethylpyrimidine + 2 Formate + 3 H+ + NADH  (cytosol)
   Genes: k141_14_42

40. Phosphomethylpyrimidine kinase, EC 2.7.4.7
   4-Amino-2-methyl-5-phosphomethylpyrimidine + ATP -> 2-Methyl-4-amino-5-hydroxymethylpyrimidine diphosphate + ADP  (cytosol)
   Genes: k141_22_405 or k141_23_25

41. R01195
   Reduced ferredoxin + H+ + NADP+ -> Oxidized ferredoxin + NADPH  (cytosol)
   Genes: k141_20_70

42. GDP diphosphokinase, EC 2.7.6.5
   ATP + GDP -> AMP + H+ + Guanosine 3',5'-bis(diphosphate)  (cytosol)
   Genes: k141_22_255 or k141_22_285

43. Guanosine-3',5'-bis(diphosphate) 3'-diphosphatase, EC 3.1.7.2
   H2O + Guanosine 3',5'-bis(diphosphate) -> GDP + Diphosphate  (cytosol)
   Genes: k141_22_255 or k141_22_285

44. Glutathione oxidoreductase, EC 1.8.1.7
   Oxidized glutathione + H+ + NADPH <-> 2 Reduced glutathione + NADP+  (cytosol)

45. Glutathione hydralase (periplasmic), EC 3.4.19.13
   Reduced glutathione + H2O -> Cys Gly + L-Glutamate  (periplasm)

46. GTP cyclohydrolase I, EC 3.5.4.16
   GTP + H2O -> 2-Amino-4-hydroxy-6-(erythro-1,2,3-trihydroxypropyl)dihydropteridine triphosphate + Formate + H+  (cytosol)
   Genes: k141_23_230

47. Dihydroneopterin triphosphate pyrophosphatase, EC 3.6.1.67
   2-Amino-4-hydroxy-6-(erythro-1,2,3-trihydroxypropyl)dihydropteridine triphosphate + H2O -> Dihydroneopterin monophosphate + H+ + Diphosphate  (cytosol)
   Genes: k141_10_22 or k141_23_156 or k141_4_2

48. Dihydroneopterin monophosphate dephosphorylase, EC 3.6.1.-
   Dihydroneopterin monophosphate + H2O -> Dihydroneopterin + Phosphate  (cytosol)
   Genes: k141_10_22 or k141_19_21 or k141_23_156 or k141_4_2

49. Dihydroneopterin aldolase reversible, EC 4.1.2.25
   Dihydroneopterin <-> 6-hydroxymethyl dihydropterin + Glycolaldehyde  (cytosol)
   Genes: k141_23_228

50. 6-hydroxymethyl-dihydropterin pyrophosphokinase, EC 2.7.6.3
   6-hydroxymethyl dihydropterin + ATP -> 6-hydroxymethyl-dihydropterin pyrophosphate + AMP + H+  (cytosol)
   Genes: k141_23_228 or k141_23_229

51. GTP diphosphokinase, EC 2.7.6.5
   ATP + GTP -> AMP + Guanosine 3'-diphosphate 5'-triphosphate + H+  (cytosol)
   Genes: k141_22_255 or k141_22_285

52. Guanosine 3'-diphosphate 5'-triphosphate 3'-diphosphatase, EC 3.1.7.2
   Guanosine 3'-diphosphate 5'-triphosphate + H2O -> GTP + Diphosphate  (cytosol)
   Genes: k141_22_255

53. Guanosine-5'-triphosphate,3'-diphosphate diphosphatase, EC 3.6.1.11, 3.6.1.40
   Guanosine 3'-diphosphate 5'-triphosphate + H2O -> H+ + Phosphate + Guanosine 3',5'-bis(diphosphate)  (cytosol)
   Genes: k141_14_179 or k141_17_9

54. Hydroxyethylthiazole kinase, EC 2.7.1.50
   4-Methyl-5-(2-hydroxyethyl)-thiazole + ATP -> 4-Methyl-5-(2-phosphoethyl)-thiazole + ADP + H+  (cytosol)
   Genes: k141_22_403

55. Hydroxymethylpyrimidine kinase (ATP), EC 2.7.1.49
   4-Amino-5-hydroxymethyl-2-methylpyrimidine + ATP -> 4-Amino-2-methyl-5-phosphomethylpyrimidine + ADP + H+  (cytosol)
   Genes: k141_22_405

56. Isochorismate synthase, EC 5.4.4.2
   Chorismate <-> Isochorismate  (cytosol)

57. Lipoyl-adenylate protein ligase
   Lipoyl-AMP -> AMP + Lipoate (protein bound)  (cytosol)
   Genes: k141_11_8

58. L threonine kinase, EC 2.7.1.177
   ATP + L-Threonine -> ADP + H+ + L-Threonine O-3-phosphate  (cytosol)
   Genes: k141_20_52

59. NAD diphosphatase, EC 3.6.1.22, 3.6.1.9
   H2O + NAD+ -> AMP + 2 H+ + NMN  (cytosol)
   Genes: k141_11_14 or k141_22_207

60. Nicotinamide-nucleotide adenylyltransferase, EC 2.7.7.1, 2.7.7.18
   ATP + H+ + NMN -> NAD+ + Diphosphate  (cytosol)
   Genes: k141_22_145

61. NAD kinase, EC 2.7.1.23
   ATP + NAD+ -> ADP + H+ + NADP+  (cytosol)
   Genes: k141_22_169

62. NAD synthase (nh3), EC 6.3.1.5, 6.3.5.1
   ATP + Deamino-NAD+ + Ammonium -> AMP + H+ + NAD+ + Diphosphate  (cytosol)
   Genes: k141_22_241

63. Nicotinamidase, EC 3.5.1.19
   H2O + Nicotinamide -> Nicotinate + Ammonium  (cytosol)
   Genes: k141_22_65

64. Nicotinic acid mononucleotide pyrophosphorylase, EC 6.3.4.21
   ATP + H2O + Nicotinate + 5-Phospho-alpha-D-ribose 1-diphosphate -> ADP + Nicotinate D-ribonucleotide + Phosphate + Diphosphate  (cytosol)
   Genes: k141_23_434

65. PDBL_3
   Dihydroxyacetone phosphate + L-Glutamine + D-Ribulose 5-phosphate -> L-Glutamate + 3 H2O + H+ + Phosphate + Pyridoxal 5'-phosphate  (cytosol)
   Genes: k141_11_91 and k141_11_92

66. PDBL_4
   Dihydroxyacetone phosphate + L-Glutamine + Alpha-D-Ribose 5-phosphate -> L-Glutamate + 3 H2O + H+ + Phosphate + Pyridoxal 5'-phosphate  (cytosol)
   Genes: k141_11_91 and k141_11_92

67. Pyridoxine kinase, EC 2.7.1.35
   ATP + Pyridoxine -> ADP + H+ + Pyridoxine 5'-phosphate  (cytosol)
   Genes: k141_23_25

68. Pyridoxine 5'-phosphate oxidase, EC 1.4.3.5
   O2 + Pyridoxine 5'-phosphate -> Hydrogen peroxide + Pyridoxal 5'-phosphate  (cytosol)

69. Riboflavin kinase, EC 2.7.1.26
   ATP + Riboflavin C17H20N4O6 -> ADP + FMN C17H19N4O9P + H+  (cytosol)
   Genes: k141_23_301

70. FMN adenylyltransferase, EC 2.7.7.2
   ATP + FMN C17H19N4O9P + H+ -> FAD + Diphosphate  (cytosol)
   Genes: k141_23_301

71. FMN reductase, EC 1.5.1.-, 1.5.1.36, 1.5.1.39, 1.5.1.41, 1.5.1.42
   FMN C17H19N4O9P + H+ + NADH -> Reduced FMN + NAD+  (cytosol)

72. MNXR18583
   Reduced FMN + NADH + O2 <-> H+ + Barbiturate + 5,6-Dimethylbenzimidazole + D-Erythrose 4-phosphate + H2O + NAD+  (cytosol)

73. Erythrose 4-phosphate dehydrogenase, EC 1.2.1.72
   D-Erythrose 4-phosphate + H2O + NAD+ <-> 4-Phospho-D-erythronate + 2 H+ + NADH  (cytosol)
   Genes: k141_22_327

74. Erythronate 4-phosphate (4per) dehydrogenase, EC 1.1.1.290
   4-Phospho-D-erythronate + NAD+ <-> H+ + NADH + 2-Oxo-3-hydroxy-4-phosphobutanoate  (cytosol)
   Genes: k141_22_359 or k141_23_350

75. O-succinylbenzoate-CoA synthase, EC 4.2.1.113
   2-Succinyl-6-hydroxy-2,4-cyclohexadiene-1-carboxylate -> H2O + O-Succinylbenzoate  (cytosol)

76. O-succinylbenzoate-CoA ligase, EC 6.2.1.26
   ATP + CoA + O-Succinylbenzoate -> AMP + Diphosphate + O-Succinylbenzoyl-CoA  (cytosol)
   Genes: k141_14_92

77. Naphthoate synthase, EC 4.1.3.36
   O-Succinylbenzoyl-CoA -> CoA + 1,4-Dihydroxy-2-naphthoate  (cytosol)

78. Tyrosine lyase, EC 4.1.99.19
   S-Adenosyl-L-methionine + NADPH + L-Tyrosine -> P-Cresol + 5'-Deoxyadenosine + Dehydroglycine + H+ + L-Methionine + NADP+  (cytosol)
   Genes: k141_23_589

79. 5'-deoxyadenosine nuclosidase
   5'-Deoxyadenosine + H2O -> 5'-deoxyribose + Adenine  (cytosol)

80. Uroporphyrinogen-III synthase, EC 4.2.1.75
   Hydroxymethylbilane -> H2O + Uroporphyrinogen III  (cytosol)

81. Uroporphyrinogen decarboxylase (uroporphyrinogen III), EC 4.1.1.37
   4 H+ + Uroporphyrinogen III -> 4 CO2 + Coproporphyrinogen III  (cytosol)

82. Coproporphyrinogen oxidase (O2 required), EC 1.3.3.3
   Coproporphyrinogen III + 2 H+ + O2 -> 2 CO2 + 2 H2O + Protoporphyrinogen IX  (cytosol)
   Genes: k141_14_65

83. Protoporphyrinogen oxidase (aerobic), EC 1.3.3.4
   1.5 O2 + Protoporphyrinogen IX -> 3 H2O + Protoporphyrin  (cytosol)

84. Ferrochelatase, EC 4.99.1.1
   Fe2+ + Protoporphyrin -> 2 H+ + Protoheme  (cytosol)

85. Oxygen Independent coproporphyrinogen-III oxidase, EC 1.3.98.3, 1.3.99.22
   2 S-Adenosyl-L-methionine + Coproporphyrinogen III -> 2 CO2 + 2 5'-Deoxyadenosine + 2 L-Methionine + Protoporphyrinogen IX  (cytosol)
   Genes: k141_14_65

86. Aspartate 1-decarboxylase, EC 4.1.1.11, 4.1.1.15
   L-Aspartate + H+ -> Beta-Alanine + CO2  (cytosol)

87. Pantothenate synthase, EC 6.3.2.1
   Beta-Alanine + ATP + (R)-Pantoate -> AMP + H+ + (R)-Pantothenate + Diphosphate  (cytosol)
   Genes: k141_22_105

88. Pantothenate kinase, EC 2.7.1.33
   ATP + (R)-Pantothenate -> D-4'-Phosphopantothenate + ADP + H+  (cytosol)
   Genes: k141_23_166

89. Phosphopantothenate-cysteine ligase, EC 6.3.2.5
   D-4'-Phosphopantothenate + CTP + L-Cysteine -> N-((R)-4-Phosphopantothenoyl)-L-cysteine + CMP + H+ + Diphosphate  (cytosol)
   Genes: k141_23_165

90. Phosphopantothenoylcysteine decarboxylase, EC 4.1.1.36
   N-((R)-4-Phosphopantothenoyl)-L-cysteine + H+ -> CO2 + Pantetheine 4'-phosphate  (cytosol)
   Genes: k141_23_165

91. Pantetheine-phosphate adenylyltransferase, EC 2.7.7.3
   ATP + H+ + Pantetheine 4'-phosphate -> Dephospho-CoA + Diphosphate  (cytosol)
   Genes: k141_14_151 or k141_23_440

92. Dephospho-CoA kinase, EC 2.7.1.24
   ATP + Dephospho-CoA -> ADP + CoA + H+  (cytosol)
   Genes: k141_14_151

93. L-aspartate oxidase, EC 1.5.99
   L-Aspartate + Fumarate -> H+ + Iminoaspartate + Succinate  (cytosol)

94. Quinolinate synthase, EC 2.5.1.72
   Dihydroxyacetone phosphate + Iminoaspartate -> 2 H2O + Phosphate + Quinolinate  (cytosol)

95. Nicotinate-nucleotide diphosphorylase (carboxylating), EC 2.4.2.19
   2 H+ + 5-Phospho-alpha-D-ribose 1-diphosphate + Quinolinate -> CO2 + Nicotinate D-ribonucleotide + Diphosphate  (cytosol)

96. 3-methyl-2-oxobutanoate hydroxymethyltransferase, EC 2.1.2.11
   3-Methyl-2-oxobutanoate + H2O + 5,10-Methylenetetrahydrofolate -> 2-Dehydropantoate + 5,6,7,8-Tetrahydrofolate  (cytosol)

97. 2-dehydropantoate 2-reductase, EC 1.1.1.169
   2-Dehydropantoate + H+ + NADPH -> NADP+ + (R)-Pantoate  (cytosol)
   Genes: k141_20_87 or k141_20_88 or k141_23_142

98. 4-Hydroxy-L-threonine kinase, EC 2.7.1
   4-Hydroxy-L-threonine + ATP -> ADP + H+ + O-Phospho-4-hydroxy-L-threonine  (cytosol)

99. 4-Hydroxy-L-threonine synthase, EC 4.2.3.1
   H2O + O-Phospho-4-hydroxy-L-threonine -> 4-Hydroxy-L-threonine + Phosphate  (cytosol)
   Genes: k141_22_149

Genes: k141_22_149, k141_14_114, k141_20_51, k141_22_131, k141_22_148, k141_14_42, k141_20_6, k141_14_65, k141_23_229, k141_23_251, k141_23_252, k141_22_335, k141_23_263, k141_23_228, k141_22_269, k141_14_152, k141_22_329, k141_10_22, k141_19_21, k141_23_156, k141_4_2, k141_14_151, k141_20_87, k141_20_88, k141_23_142, k141_22_417, k141_23_129, k141_22_327, k141_23_301, k141_20_70, k141_23_282, k141_22_255, k141_22_285, k141_23_479, k141_22_413, k141_23_230, k141_14_179, k141_17_9, k141_22_403, k141_22_405, k141_11_8, k141_20_52, k141_22_416, k141_14_157, k141_23_394, k141_11_14, k141_22_207, k141_22_169, k141_22_241, k141_23_434, k141_22_145, k141_22_65, k141_23_554, k141_22_105, k141_11_91, k141_11_92, k141_22_359, k141_23_350, k141_23_25, k141_23_166, k141_23_165, k141_23_440, k141_14_92, k141_23_436, k141_14_103, k141_23_588, k141_23_589, k141_23_587, k141_22_404

Subsystem: Cofactor and Prosthetic Group Biosynthesis